trehalose degradation II (cytosolic) in Isoalcanivorax pacificus
Subsystem of Alcanivorax-pacificus (paromita98/RECONSTRUCTION-OF-GENOME-SCALE-METABOLIC-MODEL), a genome-scale metabolic model of Isoalcanivorax pacificus. It holds 3 reactions.

reaction | equation | compartment | EC | gene rule | PMID
rxn00216_c0: ATP:D-glucose 6-phosphotransferase | ATP + D-Glucose -> H+ + ADP + D-glucose-6-phosphate | cytosol | 2.7.1.1, 2.7.1.2 | - | -
rxn01169_c0: ATP:beta-D-glucose 6-phosphotransferase | ATP + beta-D-Glucose -> H+ + ADP + beta-D-Glucose 6-phosphate | cytosol | 2.7.1.1, 2.7.1.2 | - | -
rxn15249_c0: ATP:alpha-D-glucose 6-phosphotransferase | ATP + ALPHA-D-GLUCOSE -> H+ + ADP + 6-O-phosphonato-alpha-D-glucopyranose | cytosol | 2.7.1.1, 2.7.1.2 | - | -